One subsystem of KBase model GCF_000022565.1, a genome-scale metabolic model of Acidobacterium capsulatum ATCC 51196: 11 reactions and 10 genes.
The model file names no subsystems; reactions are grouped by the subsystem or pathway that their identifiers have in BiGG, VMH, KEGG or MetaCyc, so a group may be only a fragment of its pathway.

1. (S)-malate:NAD+ oxidoreductase, EC 1.1.1.299, 1.1.1.37
   NAD + L-Malate <-> NADH + Oxaloacetate + H+  (cytosol)
   Genes: ACP_RS00460

2. acetyl-CoA:oxaloacetate C-acetyltransferase (thioester-hydrolysing), EC 2.3.3.1, 2.3.3.16, 2.3.3.3
   H2O + Acetyl-CoA + Oxaloacetate -> CoA + H+ + Citrate  (cytosol)
   Genes: ACP_RS08580

3. citrate hydro-lyase (cis-aconitate-forming), EC 4.2.1.3, 4.2.1.4
   Citrate <-> H2O + cis-Aconitate  (cytosol)
   Genes: ACP_RS09660

4. isocitrate hydro-lyase (cis-aconitate-forming), EC 4.2.1.3
   Isocitrate <-> H2O + cis-Aconitate  (cytosol)
   Genes: ACP_RS09660

5. Succinate:CoA ligase (ADP-forming), EC 6.2.1.5
   ATP + CoA + Succinate <-> ADP + Phosphate + Succinyl-CoA  (cytosol)
   Genes: ACP_RS12440 and ACP_RS12430

6. Isocitrate:NAD+ oxidoreductase (decarboxylating), EC 1.1.1.286, 1.1.1.41
   NAD + Isocitrate -> NADH + CO2 + 2-Oxoglutarate  (cytosol)
   Genes: ACP_RS07000

7. 2-Oxoglutarate:Thiamin diphosphate 2-oxidoreductase(decarboxylating, EC 1.2.4.2
   2-Oxoglutarate + TPP + H+ -> CO2 + 3-Carboxy-1-hydroxypropyl-ThPP  (cytosol)
   Genes: ACP_RS00260

8. 3-Carboxy-1-hydroxypropyl-ThPP:lipoamde, EC 1.2.4.2
   Lipoamide + 3-Carboxy-1-hydroxypropyl-ThPP <-> TPP + S-Succinyldihydrolipoamide  (cytosol)
   Genes: ACP_RS00260

9. (S)-malate hydro-lyase (fumarate-forming), EC 4.2.1.2
   L-Malate <-> H2O + Fumarate  (cytosol)
   Genes: ACP_RS07125

10. Isocitrate:NADP+ oxidoreductase (decarboxylating), EC 1.1.1.42
   NADP + Isocitrate <-> NADPH + H+ + Oxalosuccinate  (cytosol)
   Genes: ACP_RS00455 and ACP_RS04715

11. oxalosuccinate carboxy-lyase (2-oxoglutarate-forming), EC 1.1.1.42, 4.1.1.-
   H+ + Oxalosuccinate -> CO2 + 2-Oxoglutarate  (cytosol)
   Genes: ACP_RS00455 and ACP_RS04715

Genes: ACP_RS00455, ACP_RS04715, ACP_RS00260, ACP_RS00460, ACP_RS12440, ACP_RS12430, ACP_RS07000, ACP_RS07125, ACP_RS09660, ACP_RS08580

Subsystem: Citrate cycle (TCA cycle)